One subsystem of Path2Models BMID000000141417, a genome-scale metabolic model of Chlorobium chlorochromatii (strain CaD3): 5 reactions and 1 gene.
The model assigns no subsystems; reactions are grouped by the KEGG pathway of their KEGG reaction, so a group may be only a fragment of its pathway. Arrows are two-way because the pipeline did not curate directions.

- H(+) + NADH(2-) + biphenyl + dioxygen ⇌ (1S,2R)-3-phenylcyclohexa-3,5-diene-1,2-diol + NAD(+) in the intracellular. biphenyl,NADH2:oxygen oxidoreductase (2,3-hydroxylating) (EC 1.14.12.18), encoded by Cag_1567.
- H(+) + biphenyl + dioxygen + NADPH ⇌ (1S,2R)-3-phenylcyclohexa-3,5-diene-1,2-diol + NADP(+) in the intracellular. biphenyl,NADH:oxygen oxidoreductase (2,3-hydroxylating) (EC 1.14.12.18), encoded by Cag_1567.
- H(+) + dioxygen + NADPH + 4-chlorobiphenyl ⇌ NADP(+) + (1S,2R)-3-(4-chlorophenyl)cyclohexa-3,5-diene-1,2-diol in the intracellular. R05262 (EC 1.14.12.18), encoded by Cag_1567.
- H(+) + NADH(2-) + dioxygen + 4-chlorobiphenyl ⇌ (1S,2R)-3-(4-chlorophenyl)cyclohexa-3,5-diene-1,2-diol + NAD(+) in the intracellular. biphenyl,NADH:oxygen oxidoreductase (2,3-hydroxylating) (EC 1.14.12.18), encoded by Cag_1567.
- H(+) + NADH(2-) + acetyl-CoA(4-) ⇌ CoA + acetaldehyde + NAD(+) in the intracellular. acetaldehyde:NAD+ oxidoreductase (CoA-acetylating) (EC 1.2.1.10), no gene assigned.

Subsystem: Dioxin degradation